One subsystem of AGORA2 Escherichia coli P0302293 10, a genome-scale metabolic model of Escherichia coli P0302293 10, version 2.01: 11 reactions and 11 genes.

1. galactonate dehydratase, EC 4.2.1.6
   D-Galactonate -> 2-Dehydro-3-deoxy-D-galactonate + H2O  (cytosol)
   Genes: ECP030229310_RS22305
   MetaNetX MNXR2500

2. 2-dehydro-3-deoxygalactonokinase, EC 2.7.1.58
   2-Dehydro-3-deoxy-D-galactonate + ATP -> 2-Dehydro-3-deoxy-D-galactonate 6-phosphate + ADP + H+  (cytosol)
   Genes: ECP030229310_RS22315
   MetaNetX MNXR33792

3. 2-dehydro-3-deoxy-6-phosphogalactonate aldolase, EC 4.1.2.21
   2-Dehydro-3-deoxy-D-galactonate 6-phosphate <-> Glyceraldehyde 3-phosphate + Pyruvate  (cytosol)
   Genes: ECP030229310_RS22310
   MetaNetX MNXR55208

4. Tagatose-bisphosphate aldolase, EC 4.1.2.40
   D-Tagatose 1,6-biphosphate <-> Dihydroxyacetone phosphate + Glyceraldehyde 3-phosphate  (cytosol)
   Genes: ECP030229310_RS19670
   MetaNetX MNXR51075

5. Galactitol-1-phosphate dehydrogenase, EC 1.1.1.251
   Galactitol 1-phosphate + NAD+ <-> H+ + NADH + D-Tagatose 6-phosphate  (cytosol)
   Genes: ECP030229310_RS14205
   MetaNetX MNXR2713

6. b-galactosidase, EC 3.2.1.23
   H2O + Lactose -> D-Galactose + D-glucose  (cytosol)
   Genes: ECP030229310_RS04430
   MetaNetX MNXR93705

7. Galactokinase, EC 2.7.1.6
   ATP + D-Galactose -> ADP + D-galactopyranose 1-phosphate + H+  (cytosol)
   Genes: ECP030229310_RS06465
   MetaNetX MNXR32659

8. Galactose-1-Phosphate Uridylyltransferase, EC 2.7.7.10, 2.7.7.64
   D-galactopyranose 1-phosphate + H+ + UTP <-> Diphosphate + UDP-D-galactose(2-)  (cytosol)
   Genes: ECP030229310_RS06470
   Rhea 14212; KEGG R00502; MetaNetX MNXR100014

9. UDPglucose 4-Epimerase, EC 5.1.3.2
   UDPglucose <-> UDP-D-galactose(2-)  (cytosol)
   Genes: ECP030229310_RS06475
   KEGG R00291; MetaNetX MNXR105057

10. UDPglucose-Hexose-1-Phosphate Uridylyltransferase, EC 2.7.7.12
   D-galactopyranose 1-phosphate + UDPglucose <-> D-Glucose 1-phosphate + UDP-D-galactose(2-)  (cytosol)
   KEGG R00955; MetaNetX MNXR105090

11. UTP-Glucose-1-Phosphate Uridylyltransferase, EC 2.7.7.9
   D-Glucose 1-phosphate + H+ + UTP <-> Diphosphate + UDPglucose  (cytosol)
   Genes: ECP030229310_RS13970 or ECP030229310_RS09985
   MetaNetX MNXR69105

Genes: ECP030229310_RS22315, ECP030229310_RS22310, ECP030229310_RS22305, ECP030229310_RS06465, ECP030229310_RS06470, ECP030229310_RS13970, ECP030229310_RS09985, ECP030229310_RS14205, ECP030229310_RS04430, ECP030229310_RS19670, ECP030229310_RS06475

Subsystem: Galactose metabolism